One subsystem of AGORA2 Salmonella enterica subsp enterica serovar Heidelberg str B182, a genome-scale metabolic model of Salmonella enterica subsp enterica serovar Heidelberg str B182, version 2.01: 9 reactions and 11 genes.

- 4-hydroxybenzoate + H+ <-> CO2 + Phenol in the cytosol. 4 hydroxybenzoate carboxy lyase phenol forming, encoded by SU5_RS02330.
- Aryl dialkyl phosphate + H2O <-> Dialkyl phosphate + H+ + Phenol in the cytosol. Aryl dialkyl phosphate hydrolase, encoded by WP_001530701.1 or SU5_RS06040.
- 4-nitrophenyl phosphate(2-) + H2O -> H+ + phosphate + 4-Hydroxynitrobenzene, p-Nitrophenol in the cytosol. 4-Nitrophenyl phosphate phosphohydrolase (EC 3.1.3.1, 3.1.3.2, 3.1.3.41), encoded by WP_000985539.1 or WP_000217908.1.
- anthranilate + ATP <-> N-Adenylylanthranilate + Diphosphate in the cytosol. ATP:anthranilate N-adenylyltransferase, encoded by SU5_RS04645.
- 4-Aminobenzoate + 2 H+ + NADPH + O2 -> 4-Aminophenol + CO2 + H2O + NADP+ in the cytosol. 4-aminobenzoate,NADPH:oxygen oxidoreductase (1-hydroxylating, decarboxylating), encoded by SU5_RS09260.
- 4-Aminobenzoate + 2 H+ + NADH + O2 -> 4-Aminophenol + CO2 + H2O + NAD+ in the cytosol. 4-aminobenzoate,NADH:oxygen oxidoreductase (1-hydroxylating, decarboxylating), encoded by SU5_RS09260.
- Benzamide + H2O -> benzoate + Ammonium in the cytosol. Acylamide aminohydrolase (EC 3.5.1.4), encoded by SU5_RS07025 or SU5_RS05130.
- Dihydrophloroglucinol + H2O <-> 3-Hydroxy-5-oxohexanoate + H+ in the cytosol. Dihydrophloroglucinol hydrolase, encoded by SU5_RS13995.
- Benzaldehyde cyanohydrin <-> Benzaldehyde + hydrogen cyanide in the cytosol. Mandelonitrile benzaldehyde-lyase, encoded by WP_001186146.1.

Genes: SU5_RS02330, WP_000985539.1, WP_000217908.1, SU5_RS04645, SU5_RS09260, WP_001530701.1, SU5_RS06040, SU5_RS07025, SU5_RS05130, SU5_RS13995, WP_001186146.1

Subsystem: Aminobenzoate degradation